342942.7 (emmamglass/ProbioticsAndWomensHealth): Butanoate metabolism
Organism: Mediterraneibacter glycyrrhizinilyticus
4 reactions and 5 genes.
The model file names no subsystems; reactions are grouped by the subsystem or pathway that their identifiers have in BiGG, VMH, KEGG or MetaCyc, so a group may be only a fragment of its pathway.
The model names genes by KEGG entries, such as ols:Olsu_0527. These are probably homologs, not this organism's own genes.

- ATP + Butyrate <=> ADP + Butanoylphosphate in the cytosol. Atp:Butanoate 1-Phosphotransferase (EC 2.7.2.7), encoded by ols:Olsu_0527 or clt:CM240_2404.
- Butyryl-CoA + Phosphate <=> Butanoylphosphate + CoA in the cytosol. Butanoyl-Coa:Phosphate Butanoyltransferase (EC 2.3.1.19), encoded by ddf:DEFDS_1240.
- 4-Hydroxybutanoate + Acetyl-CoA <=> Acetate + 4-Hydroxybutyryl-CoA in the cytosol. RXN-8889 (EC 2.8.3.-), encoded by med:MELS_0437.
- Butanal + NAD + CoA <=> NADH + H+ + Butyryl-CoA in the cytosol. butanal dehydrogenase (EC 1.2.1.10, 1.2.1.57, 1.2.1.87), encoded by csci:HDCHBGLK_00499.